Cardiolipin Biosynthesis CL(a-13:0/a-15:0/i-22:0/i-19:0) (SMP0044266, PW045170)

Organism: Homo sapiens
Category: Disease

Description
Cardiolipin (CL) is an important component of the inner mitochondrial membrane where it constitutes about 20% of the total lipid composition. It is essential for the optimal function of numerous enzymes that are involved in mitochondrial energy metabolism. (Wikipedia) Cardiolipin biosynthesis occurs mainly in the mitochondria, but there also exists an alternative synthesis route for CDP-diacylglycerol that takes place in the endoplasmic reticulum. This second route may supplement this pathway. All membrane-localized enzymes are coloured dark green in the image. First, dihydroxyacetone phosphate (or glycerone phosphate) from glycolysis is used by the cytosolic enzyme glycerol-3-phosphate dehydrogenase [NAD(+)] to synthesize sn-glycerol 3-phosphate. Second, the mitochondrial outer membrane enzyme glycerol-3-phosphate acyltransferase esterifies an acyl-group to the sn-1 position of sn-glycerol 3-phosphate to form 1-acyl-sn-glycerol 3-phosphate (lysophosphatidic acid or LPA). Third, the enzyme 1-acyl-sn-glycerol-3-phosphate acyltransferase converts LPA into phosphatidic acid (PA or 1,2-diacyl-sn-glycerol 3-phosphate) by esterifying an acyl-group to the sn-2 position of the glycerol backbone. PA is then transferred to the inner mitochondrial membrane to continue cardiolipin synthesis. Fourth, magnesium-dependent phosphatidate cytidylyltransferase catalyzes the conversion of PA into CDP-diacylglycerol. Fifth, CDP-diacylglycerol--glycerol-3-phosphate 3-phosphatidyltransferase synthesizes phosphatidylglycerophosphate (PGP). Sixth, phosphatidylglycerophosphatase and protein-tyrosine phosphatase dephosphorylates PGP to form phosphatidylglycerol (PG). Last, cardiolipin synthase catalyzes the synthesis of cardiolipin by transferring a phosphatidyl group from a second CDP-diacylglycerol to PG. It requires a divalent metal cation cofactor. Newly synthesized cardiolipins undergo remodeling, a process carried out by the enzyme tafazzin. A mutated tafazzin gene disrupts this post-synthetic remodeling and causes Barth syndrome (BTHS), an X-linked human disease (PMID: 16973164). BTHS patients seem to lack acyl specificity and consequently, many potential cardiolipin species can exist (PMID: 16226238).

Proteins
Phosphatidate cytidylyltransferase 2 (CDS2, O95674); Cardiolipin synthase (CRLS1, Q9UJA2); CDP-diacylglycerol--glycerol-3-phosphate 3-phosphatidyltransferase, mitochondrial (PGS1, Q32NB8); Glycerol-3-phosphate acyltransferase 1, mitochondrial (GPAM, Q9HCL2); Glycerol-3-phosphate dehydrogenase [NAD(+)], cytoplasmic (GPD1, P21695); Phosphatidylglycerophosphatase and protein-tyrosine phosphatase 1 (PTPMT1, Q8WUK0); 1-acyl-sn-glycerol-3-phosphate acyltransferase epsilon (AGPAT5, Q9NUQ2)

Metabolites
Anteisopentadecanoyl-CoA; Anteisotridecanoyl-CoA; CDP-DG(a-13:0/a-15:0); CDP-DG(i-22:0/i-19:0); CL(a-13:0/a-15:0/i-22:0/i-19:0); Coenzyme A; Cytidine monophosphate; Cytidine triphosphate; Dihydroxyacetone phosphate; Glycerol 3-phosphate; Hydrogen Ion; LPA(a-13:0/0:0); NAD; NADH; PA(a-13:0/a-15:0); PG(a-13:0/a-15:0); PGP(a-13:0/a-15:0); Phosphate; Pyrophosphate; Water

Reactions and transport
1. NADH + Dihydroxyacetone phosphate + Hydrogen Ion => NAD + Glycerol 3-phosphate; catalyst: Glycerol-3-phosphate dehydrogenase [NAD(+)], cytoplasmic (GPD1)
2. Anteisotridecanoyl-CoA + Glycerol 3-phosphate => Coenzyme A + LPA(a-13:0/0:0); catalyst: Glycerol-3-phosphate acyltransferase 1, mitochondrial (GPAM)
3. Anteisopentadecanoyl-CoA + LPA(a-13:0/0:0) => Coenzyme A + PA(a-13:0/a-15:0); catalyst: 1-acyl-sn-glycerol-3-phosphate acyltransferase epsilon (AGPAT5)
4. Cytidine triphosphate + PA(a-13:0/a-15:0) => CDP-DG(a-13:0/a-15:0) + Pyrophosphate; catalyst: Phosphatidate cytidylyltransferase 2 (CDS2); EC 2.7.7.41
5. CDP-DG(a-13:0/a-15:0) + Glycerol 3-phosphate => Cytidine monophosphate + PGP(a-13:0/a-15:0); catalyst: CDP-diacylglycerol--glycerol-3-phosphate 3-phosphatidyltransferase, mitochondrial (PGS1); EC 2.7.8.5
6. Water + PGP(a-13:0/a-15:0) => PG(a-13:0/a-15:0) + Phosphate; catalyst: Phosphatidylglycerophosphatase and protein-tyrosine phosphatase 1 (PTPMT1)
7. PG(a-13:0/a-15:0) + CDP-DG(i-22:0/i-19:0) => Cytidine monophosphate + CL(a-13:0/a-15:0/i-22:0/i-19:0); catalyst: Cardiolipin synthase (CRLS1)

Linked pathways
Glycolysis via Dihydroxyacetone phosphate

References
PMID 16678169, PMID 21173190, PMID 22409430, PMID 18238778, PMID 16460752, PMID 24549054, PMID 7772607, PMID 14702039, PMID 17974005